ecModel of iML1515 (HanhanXioyoge/ECOMAP): genome-scale metabolic model of Escherichia coli str. K-12 substr. MG1655
File eciML1515_GECKO.xml in the GitHub repository HanhanXioyoge/ECOMAP.

The model has 6084 reactions, 3593 metabolites and 1504 genes. Metabolites by compartment: cytosol 2701, periplasm 551, extracellular space 341.
The model file names no subsystems; reactions are grouped by the subsystem or pathway that their identifiers have in BiGG, VMH, KEGG or MetaCyc, so a group may be only a fragment of its pathway.

Subsystems (reactions, genes):
- Reactions with no subsystem: 3793, 1259
- Exchange and demand reactions: 668, 0
- Transport, Outer Membrane Porin: 550, 9
- Transport: 488, 215
- Transport, Inner Membrane: 333, 161
- Inorganic Ion Transport and Metabolism: 89, 37
- Transport, Outer Membrane: 77, 27
- Cofactor and Prosthetic Group Biosynthesis: 22, 7
- Alternate Carbon Metabolism: 9, 2
- Nucleotide Salvage Pathway: 8, 1
- Glycerophospholipid metabolism: 7, 0
- Intracellular demand: 6, 0
- Lipopolysaccharide Biosynthesis / Recycling: 6, 5
- Murein Recycling: 6, 12
- Methionine Metabolism: 4, 0
- Oxidative Phosphorylation: 3, 1
- Biomass and maintenance functions: 2, 0
- Methylglyoxal Metabolism: 2, 0
- Alternate Carbon: 2, 0
- Nucleotides and nucleic acids: 1, 0
- Threonine and Lysine Metabolism: 1, 0
- Arginine and proline metabolism: 1, 0
- Folate Metabolism: 1, 0
- Valine, leucine, and isoleucine metabolism: 1, 0
- Nitrogen metabolism: 1, 0
- Purine and Pyrimidine Biosynthesis: 1, 0
- Citric Acid Cycle: 1, 0
- Glyoxylate Metabolism: 1, 0

Biomass reaction biomass pseudoreaction: 0.000691 Manganese [cytosol] + 0.000223 10-Formyltetrahydrofolate [cytosol] + 0.000223 Pyridoxal 5'-phosphate [cytosol] + 0.000223 Thiamine diphosphate [cytosol] + 0.000323 Nickel [cytosol] + 0.000223 Siroheme [cytosol] + 0.133508 CTP [cytosol] + 0.001831 NAD+ [cytosol] + 0.008675 Magnesium [cytosol] + 0.000223 S-Adenosyl-L-methionine [cytosol] + 0.013013 Ammonium [cytosol] + 0.000341 Zinc [cytosol] + 75.5522 ATP [cytosol] + 0.000223 5,6,7,8-Tetrahydrofolate [cytosol] + 0.063814 Phosphatidylethanolamine [periplasm] + 0.026166 DTTP [cytosol] + 0.027017 DCTP [cytosol] + 0.144104 UTP [cytosol] + 0.195193 Potassium [cytosol] + 0.026166 DATP [cytosol] + 2.5e-05 Co2+ [cytosol] + 0.006715 Fe2+ [cytosol] + 0.000447 NADP [cytosol] + 0.007808 Fe3+ [cytosol] + 5.5e-05 Undecaprenyl diphosphate [cytosol] + 0.000223 5,10-Methylenetetrahydrofolate [cytosol] + 0.019456 KDO(2)-lipid IV(A) [extracellular space] + 70.0288 H2O [cytosol] + 0.000709 Copper [cytosol] + 0.005205 Calcium [cytosol] + 0.005205 Chloride [cytosol] + 0.013894 Two disacharide linked murein units, pentapeptide crosslinked tetrapeptide (A2pm->D-ala) (middle of chain) [periplasm] + 0.000223 Protoheme [cytosol] + 0.000223 2-Octaprenyl-6-hydroxyphenol [cytosol] + 7e-06 Molybdate [cytosol] + 0.000223 Riboflavin [cytosol] + 0.004338 Sulfate [cytosol] + 0.075214 Phosphatidylethanolamine [periplasm] + 2.6e-05 [2Fe-2S] iron-sulfur cluster [cytosol] + 0.215096 GTP [cytosol] + 2e-06 Biotin [cytosol] + 0.000576 Coenzyme A [cytosol] + 0.00026 [4Fe-4S] iron-sulfur cluster [cytosol] + 0.027017 DGTP [cytosol] + 0.000223 FAD [cytosol] + 9.8e-05 Succinyl-CoA [cytosol] + protein [cytosol] => 75.3772 H+ [cytosol] + 75.3772 ADP [cytosol] + 75.3732 Phosphate [cytosol] + 0.773903 Diphosphate [cytosol]

Biomass reaction E. coli biomass objective function (iML1515) - WT - with 75.37 GAM estimate: 0.000223 Reduced glutathione [cytosol] + 0.000658 Manganese [cytosol] + 7e-06 Molybdopterin guanine dinucleotide [cytosol] + 0.000223 10-Formyltetrahydrofolate [cytosol] + 0.000223 Pyridoxal 5'-phosphate [cytosol] + 0.000605 Two disacharide linked murein units, tripeptide crosslinked tetrapeptide (A2pm->D-ala) (middle of chain) [periplasm] + 0.246506 L-Threonine [cytosol] + 0.00229 Cardiolipin (tetrahexadec-9-enoyl, n-C16:1) [periplasm] + 0.000223 Thiamine diphosphate [cytosol] + 0.000307 Nickel [cytosol] + 0.209684 L-Serine [cytosol] + 0.000223 Adenosylcobalamin [cytosol] + 0.000223 Siroheme [cytosol] + 0.129799 CTP [cytosol] + 0.000279 Acetyl-CoA [cytosol] + 0.28742 L-Arginine [cytosol] + 0.001787 NAD+ [cytosol] + 0.008253 Magnesium [cytosol] + 0.234232 L-Aspartate [cytosol] + 0.149336 L-Methionine [cytosol] + 0.000223 S-Adenosyl-L-methionine [cytosol] + 0.001345 Two linked disacharide tripeptide murein units (uncrosslinked, middle of chain) [periplasm] + 0.000223 5-Methyltetrahydrofolate [cytosol] + 0.000223 Chorismate [cytosol] + 0.000223 Ubiquinol-8 [cytosol] + 0.012379 Ammonium [cytosol] + 0.000324 Zinc [cytosol] + 0.133993 L-Tyrosine [cytosol] + 0.088988 L-Cysteine [cytosol] + 75.5522 ATP [cytosol] + 0.000223 5,6,7,8-Tetrahydrofolate [cytosol] + 0.044164 Phosphatidylethanolamine [periplasm] + 0.024805 DTTP [cytosol] + 0.002944 Cardiolipin (tetrahexadecanoyl, n-C16:0) [periplasm] + 0.00118 Cardiolipin (tetraoctadec-11-enoyl, n-C18:1) [periplasm] + 0.008151 Core oligosaccharide lipid A [extracellular space] + 0.017704 Phosphatidylethanolamine (dioctadec-11-enoyl, n-C18:1) [periplasm] + 0.055234 L-Tryptophan [cytosol] + 0.333448 L-Lysine [cytosol] + 0.010599 Phosphatidylglycerol (dihexadecanoyl, n-C16:0) [periplasm] + 0.025612 DCTP [cytosol] + 0.140101 UTP [cytosol] + 0.18569 Potassium [cytosol] + 0.024805 DATP [cytosol] + 0.154187 Glycogen C6H10O5 [cytosol] + 2.4e-05 Co2+ [cytosol] + 0.006388 Fe2+ [cytosol] + 0.000112 NADP [cytosol] + 0.255712 L-Glutamate [cytosol] + 0.006744 Spermidine [cytosol] + 0.282306 L-Isoleucine [cytosol] + 0.255712 L-Glutamine [cytosol] + 0.000223 Heme O C49H56FeN4O5 [cytosol] + 0.005381 Two linked disacharide tetrapeptide murein units (uncrosslinked, middle of chain) [periplasm] + 0.004249 Phosphatidylglycerol (dioctadec-11-enoyl, n-C18:1) [periplasm] + 0.007428 Fe3+ [cytosol] + 5.5e-05 Undecaprenyl diphosphate [cytosol] + 7e-06 Molybdopterin cytosine dinucleotide [cytosol] + 0.499149 L-Alanine [cytosol] + 0.180021 L-Phenylalanine [cytosol] + 0.000223 5,10-Methylenetetrahydrofolate [cytosol] + 0.000223 2-Demethylmenaquinol 8 [cytosol] + 70.0288 H2O [cytosol] + 0.595297 Glycine [cytosol] + 3.1e-05 Malonyl CoA C24H33N7O19P3S [cytosol] + 0.000674 Copper [cytosol] + 3e-06 Lipoate (protein bound) [cytosol] + 0.004952 Calcium [cytosol] + 0.005448 Two disacharide linked murein units, tetrapeptide corsslinked tetrapeptide (A2pm->D-ala) (middle of chain) [periplasm] + 0.004952 Chloride [cytosol] + 0.000223 Menaquinol 8 [cytosol] + 0.008244 Phosphatidylglycerol (dihexadec-9-enoyl, n-C16:1) [periplasm] + 0.000223 Protoheme [cytosol] + 7e-06 Molybdate [cytosol] + 0.092056 L-Histidine [cytosol] + 0.000223 Riboflavin [cytosol] + 0.004126 Sulfate [cytosol] + 0.03435 Phosphatidylethanolamine [periplasm] + 2.5e-05 [2Fe-2S] iron-sulfur cluster [cytosol] + 0.03327 Putrescine [cytosol] + 0.209121 GTP [cytosol] + 2e-06 Biotin [cytosol] + 0.411184 L-Valine [cytosol] + 0.000335 NADPH [cytosol] + 0.214798 L-Proline [cytosol] + 0.000168 Coenzyme A [cytosol] + 0.234232 L-Asparagine [cytosol] + 0.437778 L-Leucine [cytosol] + 0.000248 [4Fe-4S] iron-sulfur cluster [cytosol] + 0.000673 Three disacharide linked murein units (tetrapeptide crosslinked tetrapeptide (A2pm->D-ala) & tetrapeptide corsslinked tetrapeptide (A2pm->D-ala)) (middle of chain) [periplasm] + 0.025612 DGTP [cytosol] + 4.5e-05 NADH [cytosol] + 0.000223 Enterochelin [cytosol] + 0.000223 FAD [cytosol] + 9.8e-05 Succinyl-CoA [cytosol] => 75.3772 H+ [cytosol] + 75.3772 ADP [cytosol] + 75.3732 Phosphate [cytosol] + 0.749831 Diphosphate [cytosol]